Reactions with no subsystem in halophilic archaeon DL31 (part 2 of 4)
Subsystem of Path2Models BMID000000141091, a genome-scale metabolic model of halophilic archaeon DL31. It holds 437 reactions and 450 genes.

114. MNXR49457_i
   H(+) + 5'-S-methyl-5'-thioadenosine + 2-(3-carboxy-3-aminopropyl)-L-histidine in eEF-2 ⇌ S-adenosyl-L-methionine + an L-histidine in eEF-2  (intracellular)

115. MNXR19361_i, EC 2.1.1.77
   H(+) + S-adenosyl-L-homocysteine + a protein L-β-isoaspartate α-methyl ester ⇌ S-adenosyl-L-methionine + a [protein]-L-β-isoaspartate  (intracellular)
   Genes: MetaCyc_GJDQ_235_MONOMER or MetaCyc_GJDQ_237_MONOMER

116. R02961 (MNXR19359_i), EC 2.1.1.72
   H(+) + DNA-6-Methyl-Amino-Purines + S-adenosyl-L-homocysteine ⇌ DNA-Adenines + S-adenosyl-L-methionine  (intracellular)
   Genes: MetaCyc_GJDQ_3217_MONOMER

117. MNXR57577_i, EC 4.1.99.17
   3 H(+) + 5'-deoxyadenosine + formate + L-methionine zwitterion + 4-amino-2-methyl-5-phosphonatomethylpyrimidine(2-) + carbon monoxide ⇌ S-adenosyl-L-methionine + 5-amino-1-(5-phosphonato-D-ribosyl)imidazol-3-ium  (intracellular)

118. MNXR62590_i
   H(+) + N2-dimethylguanine10 in tRNA + S-adenosyl-L-homocysteine ⇌ S-adenosyl-L-methionine + an N2-methylguanine10 in tRNA  (intracellular)
   Genes: MetaCyc_GJDQ_2514_MONOMER

119. MNXR57538_i, EC 2.1.1.214
   H(+) + S-adenosyl-L-homocysteine + an N2-methylguanine10 in tRNA ⇌ S-adenosyl-L-methionine + a guanine10 in tRNA  (intracellular)

120. MNXR57535_i, EC 2.1.1.213
   2 H(+) + N2-dimethylguanine10 in tRNA + 2 S-adenosyl-L-homocysteine ⇌ 2 S-adenosyl-L-methionine + a guanine10 in tRNA  (intracellular)
   Genes: MetaCyc_GJDQ_2514_MONOMER

121. MNXR49698_i, EC 2.1.1.-
   S-adenosyl-L-homocysteine + a methylated methyl acceptor ⇌ S-adenosyl-L-methionine + a demethylated methyl acceptor  (intracellular)

122. MNXR63742_i
   H(+) + S-adenosyl-L-homocysteine + tacrolimus (anhydrous) ⇌ 31-O-desmethylFK-506 + S-adenosyl-L-methionine  (intracellular)
   Genes: MetaCyc_GJDQ_1860_MONOMER

123. MNXR62494_i, EC 2.1.1.206
   H(+) + a 2-O-methylcytidine56 in tRNA + S-adenosyl-L-homocysteine ⇌ S-adenosyl-L-methionine + a cytidine 56 in tRNA  (intracellular)
   Genes: MetaCyc_GJDQ_1830_MONOMER

124. MNXR63990_i, EC 2.8.1.8
   2 5'-deoxyadenosine + 2 L-methionine zwitterion + a [lipoyl-carrier protein] N6-lipoyl-L-lysine ⇌ 2 S-adenosyl-L-methionine + a [lipoyl-carrier protein] N6-octanoyl-L-lysine + 2 hydrogen sulfide  (intracellular)
   Genes: MetaCyc_GJDQ_2165_MONOMER

125. MNXR21397_i, EC 6.3.1.-
   H(+) + diphosphate(3-) + N-acetylmuramoyl-L-alanyl-D-isoglutaminyl-N-(β-D-asparaginyl)-L-lysyl-D-alanyl-D-alanine-diphosphoundecaprenyl-N-acetylglucosamine + AMP ⇌ N-acetylmuramoyl-L-alanyl-D-isoglutaminyl-N-(β-D-asparatyl)-L-lysyl-D-alanyl-D-alanine-diphosphoundecaprenyl-N-acetylglucosamine + NH4(+) + ATP  (intracellular)
   Genes: MetaCyc_GJDQ_2845_MONOMER

126. MNXR62280_i, EC 1.4.3.4
   H2O + dioxygen + 5-MeOT ⇌ NH4(+) + hydrogen peroxide + 5-methoxyindoleacetaldehyde  (intracellular)
   Genes: MetaCyc_GJDQ_3003_MONOMER

127. N-carbamoyl-L-amino acid amidohydrolase (MNXR16285_i), EC 3.5.1.87
   CO(2) + NH4(+) + an L-amino acid ⇌ N-carbamoyl-L-amino acid + H2O  (intracellular)
   Genes: MetaCyc_GJDQ_2142_MONOMER or MetaCyc_GJDQ_2170_MONOMER or MetaCyc_GJDQ_2673_MONOMER or MetaCyc_GJDQ_2851_MONOMER

128. pyridoxal 5'-phosphate synthase (glutamine hydrolyzing) (MNXR57584_i), EC 4.3.3.6
   H(+) + pyridoxal 5'-phosphate + 4 H2O + phosphate ⇌ NH4(+) + D-glyceraldehyde 3-phosphate + D-ribose 5-phosphate  (intracellular)
   Genes: MetaCyc_GJDQ_705_MONOMER

129. pyridoxal 5'-phosphate synthase (glutamine hydrolyzing) (MNXR59040_i), EC 4.3.3.6
   H(+) + pyridoxal 5'-phosphate + 3 H2O + L-glutamate + phosphate ⇌ L-glutamine zwitterion + D-glyceraldehyde 3-phosphate + D-ribose 5-phosphate  (intracellular)
   Genes: MetaCyc_GJDQ_705_MONOMER

130. MNXR63614_i, EC 6.3.5.11
   2 H2O + 2 ATP + 2 L-glutamine zwitterion + cobyrinate ⇌ 3 H(+) + 2 ADP + 2 L-glutamate + 2 phosphate + cob(II)yrinic acid a,c diamide(4-)  (intracellular)
   Genes: MetaCyc_GJDQ_3537_MONOMER or MetaCyc_GJDQ_3705_MONOMER or MetaCyc_GJDQ_508_MONOMER or MetaCyc_GJDQ_2469_MONOMER or MetaCyc_GJDQ_2776_MONOMER

131. MNXR61606_i, EC 2.6.1.57
   2-oxoglutarate + aromatic amino acid ⇌ L-glutamate + an aromatic oxo-acid  (intracellular)
   Genes: MetaCyc_GJDQ_485_MONOMER

132. MNXR63001_i
   L-glutamate + N-acetylglutaminylglutamine amide ⇌ L-glutamine zwitterion + N-acetylglutaminylglutamine  (intracellular)
   Genes: MetaCyc_GJDQ_2634_MONOMER

133. MNXR62118_i, EC 2.7.1.15
   H(+) + ADP + D-ribose 5-phosphate ⇌ aldehydo-D-ribose + ATP  (intracellular)
   Genes: MetaCyc_GJDQ_1669_MONOMER

134. MNXR24255_i
   beta-D-ribose ⇌ aldehydo-D-ribose  (intracellular)

135. MNXR5507_i, EC 3.2.2.-
   H2O + cytidine ⇌ aldehydo-D-ribose + cytosine  (intracellular)

136. MNXR37222_i, EC 2.5.1.61
   4 H(+) + H2O + 4 porphobilinogen(1-) ⇌ 4 H(+) + 4 NH4(+) + hydroxymethylbilane  (intracellular)
   Genes: MetaCyc_GJDQ_2700_MONOMER

137. MNXR32575_i, EC 4.2.1.75
   H2O + uroporphyrinogen III(8-) ⇌ hydroxymethylbilane  (intracellular)
   Genes: MetaCyc_GJDQ_2701_MONOMER

138. MNXR5580_i, EC 4.4.1.1
   NH4(+) + 2-oxobutanoate ⇌ L-homoserine zwitterion  (intracellular)
   Genes: MetaCyc_GJDQ_1129_MONOMER or MetaCyc_GJDQ_2540_MONOMER

139. MNXR37072_i, EC 4.4.1.-
   H2O + cystine zwitterion ⇌ NH4(+) + pyruvate + 3-disulfanyl-L-alanine zwitterion  (intracellular)
   Genes: MetaCyc_GJDQ_1129_MONOMER or MetaCyc_GJDQ_2540_MONOMER

140. RXN-14033
   alpha-aminobutyric acid + H2O ⇌ 2-oxobutanoate + NH4(+) + 2 H(+)  (intracellular)
   Genes: MetaCyc_GJDQ_1129_MONOMER or MetaCyc_GJDQ_2540_MONOMER

141. MNXR20390_i, EC 2.1.2.10
   a [glycine-cleavage complex H protein] N6-aminomethyldihydrolipoyl-L-lysine + (6S)-5,6,7,8-tetrahydrofolate ⇌ a [glycine-cleavage complex H protein] N6-dihydrolipoyl-L-lysine + NH4(+) + (6R)-5,10-methylenetetrahydrofolate  (intracellular)
   Genes: MetaCyc_GJDQ_180_MONOMER or MetaCyc_GJDQ_1386_MONOMER

142. MNXR23378_i, EC 1.8.1.4
   H(+) + NADH(2-) + a [glycine-cleavage complex H protein] N6-lipoyl-L-lysine ⇌ a [glycine-cleavage complex H protein] N6-dihydrolipoyl-L-lysine + NAD(+)  (intracellular)

143. [eIF5A-precursor]-deoxyhypusine:NAD+ oxidoreductase (MNXR60418_i), EC 2.5.1.46
   H(+) + NADH(2-) + an [eIF5A-precursor]-N-(4-aminobutylidene)-lysine ⇌ an [eIF5A-precursor]-deoxyhypusine + NAD(+)  (intracellular)
   Genes: MetaCyc_GJDQ_1381_MONOMER

144. MNXR19533_i, EC 2.5.1.46
   H(+) + an [eIF5A-precursor]-deoxyhypusine + propane-1,3-diamine ⇌ spermidine(3+) + an [eIF5A-precursor]-lysine  (intracellular)
   Genes: MetaCyc_GJDQ_1381_MONOMER

145. MNXR62977_i
   an [eIF5A-precursor]-lysine + a [protein]-N-(4-aminobutylidene)-lysine ⇌ a [protein]-L-lysine + an [eIF5A-precursor]-N-(4-aminobutylidene)-lysine  (intracellular)
   Genes: MetaCyc_GJDQ_1381_MONOMER

146. MNXR62976_i
   H(+) + propane-1,3-diamine + a [protein]-N-(4-aminobutylidene)-lysine ⇌ N-[(E)-4-ammoniobutylidene]propane-1,3-diaminium + a [protein]-L-lysine  (intracellular)
   Genes: MetaCyc_GJDQ_1381_MONOMER

147. spermidine:NAD+ oxidoreductase (MNXR17329_i), EC 2.5.1.46
   H(+) + NADH(2-) + N-[(E)-4-ammoniobutylidene]propane-1,3-diaminium ⇌ spermidine(3+) + NAD(+)  (intracellular)
   Genes: MetaCyc_GJDQ_1381_MONOMER

148. MNXR19554_i, EC 2.7.1.160
   H2O + nicotinamide + ADP ribose 1'',2''-cyclic phosphate + an uncharged tRNA ⇌ NAD(+) + a 2'-phospho-[ligated tRNA]  (intracellular)

149. MNXR21892_i, EC 6.5.1.-
   diphosphate(3-) + AMP + a 2'-phospho-[ligated tRNA] ⇌ a 5' half-tRNA molecule with a 2',3' cyclic phosphate on its 3' end + ATP + a 3' half-tRNA molecule with a hydroxyl on its 5' end  (intracellular)

150. MNXR19678_i, EC 3.1.27.9
   a polycistronic tRNA precursor ⇌ a 5' half-tRNA molecule with a 2',3' cyclic phosphate on its 3' end + a tRNA intron + a 3' half-tRNA molecule with a hydroxyl on its 5' end  (intracellular)
   Genes: MetaCyc_GJDQ_2160_MONOMER

151. MNXR61443_i, EC 1.1.1.178
   H(+) + NADH(2-) + 2-methylacetoacetyl-CoA(4-) ⇌ 2-methyl-3-hydroxybutyryl-CoA + NAD(+)  (intracellular)
   Genes: MetaCyc_GJDQ_1462_MONOMER

152. MNXR64201_i, EC 4.2.1.17
   H2O + 2-methylbut-2-enoyl-CoA ⇌ 2-methyl-3-hydroxybutyryl-CoA  (intracellular)
   Genes: MetaCyc_GJDQ_796_MONOMER or MetaCyc_GJDQ_2886_MONOMER or MetaCyc_GJDQ_673_MONOMER or MetaCyc_GJDQ_1051_MONOMER

153. MNXR20704_i, EC 1.2.1.3
   H2O + octanal + NAD(+) ⇌ 2 H(+) + NADH(2-) + octanoate  (intracellular)
   Genes: MetaCyc_GJDQ_323_MONOMER or MetaCyc_GJDQ_1465_MONOMER or MetaCyc_GJDQ_1681_MONOMER or MetaCyc_GJDQ_2440_MONOMER

154. MNXR9877_i, EC 3.6.1.18, 3.6.1.22, 3.6.1.9
   2 H(+) + AMP + NMNH ⇌ NADH(2-) + H2O  (intracellular)
   Genes: MetaCyc_GJDQ_895_MONOMER or MetaCyc_GJDQ_2855_MONOMER or MetaCyc_GJDQ_3021_MONOMER

155. RXN66-479
   phytenal: C20H38O + NAD(+) + H2O ⇌ phytenate: C20H37O2 + NADH(2-) + 2 H(+)  (intracellular)

156. L-Histidinol:NAD+ oxidoreductase (MNXR2968_i), EC 1.1.1.23
   3 H(+) + 2 NADH(2-) + L-histidine zwitterion ⇌ L-histidinol(1+) + H2O + 2 NAD(+)  (intracellular)
   Genes: MetaCyc_GJDQ_1087_MONOMER

157. (S)-3-methyl-2-oxopentanoate:NAD+ 2-oxidoreductase (CoA-methylbutanoylating) (MNXR32040_i), EC 1.2.1.-, 1.2.1.25
   CoA + (S)-3-methyl-2-oxovalerate + NAD(+) ⇌ NADH(2-) + CO(2) + 2-methylbutanoyl-CoA  (intracellular)
   Genes: MetaCyc_GJDQ_2167_MONOMER

158. MNXR36760_i, EC 1.3.8.5
   an oxidized electron-transfer flavoprotein + 2-methylbutanoyl-CoA ⇌ a reduced electron-transfer flavoprotein + 2-methylbut-2-enoyl-CoA  (intracellular)

159. MNXR63858_i, EC 1.3.8.4
   an oxidized electron-transfer flavoprotein + isovaleryl-CoA ⇌ a reduced electron-transfer flavoprotein + 3-methylcrotonyl-CoA  (intracellular)
   Genes: MetaCyc_GJDQ_3345_MONOMER or MetaCyc_GJDQ_3367_MONOMER

160. MNXR20413_i, EC 1.3.8.-
   an oxidized electron-transfer flavoprotein + glutaryl-CoA(5-) ⇌ a reduced electron-transfer flavoprotein + trans-glutaconyl-CoA  (intracellular)
   Genes: MetaCyc_GJDQ_2581_MONOMER

161. MNXR20414_i, EC 1.3.8.6
   CO(2) + crotonoyl-CoA(4-) + a reduced electron-transfer flavoprotein ⇌ an oxidized electron-transfer flavoprotein + glutaryl-CoA(5-)  (intracellular)
   Genes: MetaCyc_GJDQ_2581_MONOMER

162. MNXR20180_i, EC 1.3.8.1
   crotonoyl-CoA(4-) + a reduced electron-transfer flavoprotein ⇌ an oxidized electron-transfer flavoprotein + butanoyl-CoA  (intracellular)
   Genes: MetaCyc_GJDQ_556_MONOMER or MetaCyc_GJDQ_658_MONOMER or MetaCyc_GJDQ_751_MONOMER or MetaCyc_GJDQ_761_MONOMER or MetaCyc_GJDQ_1398_MONOMER

163. MNXR62994_i, EC 1.3.8.1
   an oxidized electron-transfer flavoprotein + a short-chain 2,3,4-saturated fatty acyl CoA ⇌ a reduced electron-transfer flavoprotein + a short-chain trans-2,3-dehydroacyl-CoA  (intracellular)
   Genes: MetaCyc_GJDQ_556_MONOMER or MetaCyc_GJDQ_658_MONOMER or MetaCyc_GJDQ_751_MONOMER or MetaCyc_GJDQ_761_MONOMER or MetaCyc_GJDQ_1398_MONOMER

164. MNXR37192_i, EC 2.3.1.168
   2-methylbutanoyl-CoA + an [apo BCAA dehydrogenase E2 protein] N6-dihydrolipoyl-L-lysine ⇌ [lipoamide acyltransferase] N6-S-[2-methylbutanoyl]dihydrolipoyl-L-lysine + CoA  (intracellular)

165. MNXR20554_i, EC 1.2.4.4
   (S)-3-methyl-2-oxovalerate + an [apo BCAA dehydrogenase E2 protein] N6-lipoyl-L-lysine ⇌ [lipoamide acyltransferase] N6-S-[2-methylbutanoyl]dihydrolipoyl-L-lysine + CO(2)  (intracellular)

166. MNXR62871_i, EC 4.1.1.-
   H(+) + 3-oxo monocarboxylic acid ⇌ CO(2) + methyl ketone  (intracellular)

167. MNXR64061_i, EC 6.4.1.3
   H(+) + 2-carboxyl-cerotoyl-CoA ⇌ hexacosanoyl-CoA + CO(2)  (intracellular)
   Genes: MetaCyc_GJDQ_37_MONOMER or MetaCyc_GJDQ_1187_MONOMER

168. MNXR55114_i, EC 2.4.2.-
   H(+) + 5-phosphoribosyl diphosphate + 4-aminobenzoate ⇌ diphosphate(3-) + CO(2) + 4-(β-D-ribofuranosyl)aminobenzene-5'-phosphate  (intracellular)
   Genes: MetaCyc_GJDQ_1293_MONOMER

169. MNXR22038_i
   H(+) + a reduced hydrogenase 3 + CO(2) ⇌ an oxidized hydrogenase 3 + formate  (intracellular)
   Genes: MetaCyc_GJDQ_939_MONOMER

170. MNXR62576_i
   2 H(+) + a reduced hydrogenase 3 ⇌ an oxidized hydrogenase 3 + H2  (intracellular)

171. hydrogen:2-(2,3-dihydropentaprenyloxy)phenazine oxidoreductase (MNXR61038_i), EC 1.12.2.-, 1.12.98.3
   methanophenazine + H2 ⇌ dihydromethanophenazine  (intracellular)
   Genes: MetaCyc_GJDQ_531_MONOMER

172. Reduced ferredoxin:dinitrogen oxidoreductase (ATP-hydrolysing) (MNXR59109_i), EC 1.18.6.1
   H2 ⇌ 2 H(+) + 2 e(-)  (intracellular)
   Genes: MetaCyc_GJDQ_531_MONOMER

173. MNXR64198_i
   thioredoxin ⇌ thioredoxin disulfide + 2 e(-)  (intracellular)

174. MNXR63596_i, EC 1.8.4.11
   thioredoxin + a protein-L-methionine-(S)-S-oxide ⇌ thioredoxin disulfide + H2O + L-methionine zwitterion  (intracellular)
   Genes: MetaCyc_GJDQ_2145_MONOMER

175. MNXR61744_i, EC 3.4.11.18
   H2O + a protein with N-terminal methionine ⇌ L-methionine zwitterion + a peptide  (intracellular)
   Genes: MetaCyc_GJDQ_2313_MONOMER

176. MNXR61474_i, EC 1.8.4.12
   thioredoxin + a protein-L-methionine-(R)-S-oxide ⇌ thioredoxin disulfide + H2O + L-methionine zwitterion  (intracellular)
   Genes: MetaCyc_GJDQ_2105_MONOMER

177. 2'-Deoxyribonucleoside triphosphate:oxydized-thioredoxin 2'-oxidoreductase (MNXR7456_i), EC 1.17.4.2
   thioredoxin + ribonucleoside triphosphate ⇌ thioredoxin disulfide + H2O + 2'-deoxyribonucleoside triphosphate  (intracellular)
   Genes: MetaCyc_GJDQ_2616_MONOMER

178. Deoxynucleoside triphosphate:DNA deoxynucleotidyltransferase (MNXR59141_i), EC 2.7.7.31, 2.7.7.49, 2.7.7.7
   2'-deoxyribonucleoside triphosphate + DNA ⇌ diphosphate(3-) + DNA  (intracellular)
   Genes: MetaCyc_GJDQ_3447_MONOMER or MetaCyc_GJDQ_598_MONOMER or MetaCyc_GJDQ_1191_MONOMER or MetaCyc_GJDQ_2276_MONOMER or MetaCyc_GJDQ_2308_MONOMER or MetaCyc_GJDQ_2863_MONOMER

179. MNXR61646_i, EC 3.1.21.4, 3.1.21.5
   H2O + DNA ⇌ a double stranded DNA with 5'-terminal phosphate  (intracellular)
   Genes: MetaCyc_GJDQ_3791_MONOMER

180. MNXR61655_i, EC 3.1.26.4
   H2O + a RNA-DNA hybrid ⇌ DNA + a nucleoside monophosphate  (intracellular)
   Genes: MetaCyc_GJDQ_166_MONOMER or MetaCyc_GJDQ_1348_MONOMER or MetaCyc_GJDQ_1803_MONOMER

181. MNXR38004_i, EC 3.1.13.1
   a nucleoside monophosphate ⇌ mutated tRNA  (intracellular)
   Genes: MetaCyc_GJDQ_196_MONOMER

182. MNXR37944_i, EC 3.1.13.1
   a tRNA precursor with a 5' extension and a long 3' trailer ⇌ a tRNA precursor with a 5' extension + a nucleoside monophosphate  (intracellular)
   Genes: MetaCyc_GJDQ_196_MONOMER

183. MNXR24308_i, EC 3.1.26.5
   a tRNA precursor with a 5' extension ⇌ a single-stranded RNA + an uncharged tRNA  (intracellular)
   Genes: MetaCyc_GJDQ_1783_MONOMER or MetaCyc_GJDQ_2294_MONOMER

184. MNXR19661_i, EC 3.1.26.12
   RNase E degradation substrate mRNA ⇌ a single-stranded RNA  (intracellular)
   Genes: MetaCyc_GJDQ_2294_MONOMER

185. MNXR24321_i, EC 3.1.26.12
   RNase E mRNA processing substrate ⇌ RNase E processing product mRNA + a single-stranded RNA  (intracellular)
   Genes: MetaCyc_GJDQ_2294_MONOMER

186. MNXR19665_i, EC 3.1.26.5
   a tRNA precursor with a 5' extension and a short 3' extension ⇌ a single-stranded RNA + a tRNA precursor with a short 3' extension  (intracellular)
   Genes: MetaCyc_GJDQ_86_MONOMER or MetaCyc_GJDQ_88_MONOMER or MetaCyc_GJDQ_755_MONOMER or MetaCyc_GJDQ_1783_MONOMER or MetaCyc_GJDQ_2294_MONOMER

187. MNXR24322_i, EC 3.1.26.12
   5S rRNA + 2 a single-stranded RNA ⇌ 9S rRNA  (intracellular)
   Genes: MetaCyc_GJDQ_2294_MONOMER

188. MNXR19663_i, EC 3.1.26.3
   RNase III mRNA processing substrate ⇌ RNase III processing product mRNA + 2 a single-stranded RNA  (intracellular)
   Genes: MetaCyc_GJDQ_2294_MONOMER

189. MNXR24323_i, EC 3.1.26.12
   RNase G degradation substrate mRNA ⇌ 2 a single-stranded RNA  (intracellular)
   Genes: MetaCyc_GJDQ_2294_MONOMER

190. MNXR61637_i, EC 3.1.11.6
   H2O + single-stranded DNA ⇌ a single-stranded oligodeoxyribonucleotide + a nucleoside monophosphate  (intracellular)
   Genes: MetaCyc_GJDQ_3102_MONOMER or MetaCyc_GJDQ_3103_MONOMER

191. MNXR62054_i, EC 3.6.1.9
   H2O + a dinucleotide (nucleic acid) ⇌ 2 H(+) + 2 a nucleoside monophosphate  (intracellular)
   Genes: MetaCyc_GJDQ_895_MONOMER or MetaCyc_GJDQ_2855_MONOMER or MetaCyc_GJDQ_3021_MONOMER

192. MNXR36848_i, EC 3.1.13.1
   a nucleoside monophosphate ⇌ RNase II degradation substrate mRNA  (intracellular)
   Genes: MetaCyc_GJDQ_196_MONOMER or MetaCyc_GJDQ_2294_MONOMER

193. MNXR37998_i, EC 3.1.13.1
   a tRNA precursor with a 5' extension and a long 3' trailer ⇌ a tRNA precursor with a 5' extension and a short 3' extension + a nucleoside monophosphate  (intracellular)
   Genes: MetaCyc_GJDQ_196_MONOMER or MetaCyc_GJDQ_2294_MONOMER

194. MNXR24313_i, EC 3.1.26.12
   a polycistronic tRNA precursor ⇌ a tRNA precursor with a 5' extension and a short 3' extension + a polycistronic tRNA precursor  (intracellular)
   Genes: MetaCyc_GJDQ_2294_MONOMER

195. MNXR24306_i, EC 3.1.26.12
   a polycistronic tRNA precursor ⇌ a polycistronic tRNA precursor + a tRNA precursor with a 5' extension and a long 3' trailer  (intracellular)
   Genes: MetaCyc_GJDQ_2294_MONOMER

196. MNXR37948_i, EC 3.1.11.-
   DNA ⇌ a nucleoside monophosphate  (intracellular)
   Genes: MetaCyc_GJDQ_3447_MONOMER or MetaCyc_GJDQ_598_MONOMER or MetaCyc_GJDQ_1191_MONOMER

197. MNXR61647_i, EC 3.1.21.7
   H2O + DNA ⇌ a 5'-phospho terminated DNA + a 3'-hydroxy terminated DNA  (intracellular)
   Genes: MetaCyc_GJDQ_3011_MONOMER

198. RXN66-483
   a 2-methyl branched 2,3,4-saturated fatty acid: + CoA + ATP ⇌ a 2-methyl branched 2,3,4-saturated fatty acyl-CoA: + diphosphate(3-) + AMP  (intracellular)
   Genes: MetaCyc_GJDQ_1872_MONOMER or MetaCyc_GJDQ_2055_MONOMER

199. MNXR2015_i, EC 6.2.1.3
   diphosphate(3-) + AMP + linoleoyl-CoA(4-) ⇌ CoA + linoleate + ATP  (intracellular)
   Genes: MetaCyc_GJDQ_1872_MONOMER or MetaCyc_GJDQ_2055_MONOMER

200. MNXR64141_i, EC 6.2.1.-
   diphosphate(3-) + AMP + a 3-methyl-branched 2,3,4-saturated fatty acyl-CoA ⇌ CoA + ATP + a 3-methyl-branched 2,3,4-saturated fatty acid  (intracellular)
   Genes: MetaCyc_GJDQ_1872_MONOMER or MetaCyc_GJDQ_2055_MONOMER

201. MNXR22988_i, EC 6.2.1.3
   diphosphate(3-) + AMP + acyl-CoA ⇌ CoA + ATP + oleate  (intracellular)
   Genes: MetaCyc_GJDQ_1872_MONOMER or MetaCyc_GJDQ_2055_MONOMER

202. MNXR2010_i, EC 6.2.1.3
   diphosphate(3-) + AMP + oleoyl-CoA(4-) ⇌ CoA + ATP + oleate  (intracellular)
   Genes: MetaCyc_GJDQ_1872_MONOMER or MetaCyc_GJDQ_2055_MONOMER

203. MNXR22237_i, EC 3.1.1.1
   H2O + an all-trans-retinyl ester ⇌ oleate + all-trans-retinol  (intracellular)
   Genes: MetaCyc_GJDQ_737_MONOMER

204. MNXR22341_i, EC 6.2.1.3
   diphosphate(3-) + AMP + 3-[(3aS,4S,7aS)-7a-methyl-1,5-dioxo-octahydro-1H-inden-4-yl]propanoyl-CoA ⇌ CoA + ATP + 9,17-dioxo-1,2,3,4,10,19-hexanorandrostan-5-oate  (intracellular)
   Genes: MetaCyc_GJDQ_1872_MONOMER or MetaCyc_GJDQ_2055_MONOMER

205. MNXR55347_i, EC 6.2.1.3
   diphosphate(3-) + AMP + α-linolenoyl-CoA ⇌ CoA + ATP + alpha-linolenate  (intracellular)
   Genes: MetaCyc_GJDQ_1872_MONOMER or MetaCyc_GJDQ_2055_MONOMER

206. MNXR62670_i, EC 6.2.1.3
   2 H(+) + 3-oxocholest-4-en-26-oate + CoA + ATP ⇌ diphosphate(3-) + AMP + 3-oxocholest-4-en-26-oyl-CoA  (intracellular)
   Genes: MetaCyc_GJDQ_1872_MONOMER or MetaCyc_GJDQ_2055_MONOMER

207. MNXR62726_i, EC 6.2.1.3
   diphosphate(3-) + AMP + eicosapentaenoyl-CoA ⇌ CoA + all-cis-5,8,11,14,17-icosapentaenoate + ATP  (intracellular)
   Genes: MetaCyc_GJDQ_1872_MONOMER or MetaCyc_GJDQ_2055_MONOMER

208. MNXR1994_i, EC 6.2.1.3
   caprate + CoA + ATP ⇌ diphosphate(3-) + AMP + decanoyl-CoA  (intracellular)

209. MNXR2041_i, EC 6.2.1.2, 6.2.1.3
   diphosphate(3-) + AMP + octanoyl-CoA(4-) ⇌ CoA + ATP + octanoate  (intracellular)

210. RXN66-480
   phytenate: C20H37O2 + ATP + CoA ⇌ phytenoyl-CoA: C41H68N7O17P3S + AMP + diphosphate(3-)  (intracellular)
   Genes: MetaCyc_GJDQ_1872_MONOMER or MetaCyc_GJDQ_2055_MONOMER

211. RXN66-484
   pristanate + CoA + ATP ⇌ pristanoyl-CoA + diphosphate(3-) + AMP  (intracellular)

212. MNXR55353_i, EC 6.2.1.3
   diphosphate(3-) + (Z)-15-tetracosenoyl-CoA + AMP ⇌ CoA + ATP + nervonate  (intracellular)
   Genes: MetaCyc_GJDQ_1872_MONOMER or MetaCyc_GJDQ_2055_MONOMER

213. MNXR14612_i, EC 2.7.7.48, 2.7.7.6
   diphosphate(3-) + RNA ⇌ RNA + ribonucleoside triphosphate  (intracellular)
   Genes: MetaCyc_GJDQ_226_MONOMER or MetaCyc_GJDQ_227_MONOMER or MetaCyc_GJDQ_228_MONOMER or MetaCyc_GJDQ_283_MONOMER or MetaCyc_GJDQ_840_MONOMER or MetaCyc_GJDQ_841_MONOMER or MetaCyc_GJDQ_1131_MONOMER or MetaCyc_GJDQ_1838_MONOMER or MetaCyc_GJDQ_2040_MONOMER or MetaCyc_GJDQ_846_MONOMER or MetaCyc_GJDQ_2041_MONOMER or MetaCyc_GJDQ_225_MONOMER

214. MNXR61660_i, EC 3.1.27.1, 3.1.27.5
   RNA + H2O ⇌ a 3' phosphooligonucleotide + nucleoside 3'-phosphate  (intracellular)
   Genes: MetaCyc_GJDQ_2294_MONOMER or MetaCyc_GJDQ_196_MONOMER

215. NTP phosphohydrolase (MNXR6657_i), EC 3.6.1.15, 3.6.4.13
   H2O + ribonucleoside triphosphate ⇌ 2 H(+) + ribonucleoside diphosphate + phosphate  (intracellular)
   Genes: MetaCyc_GJDQ_2034_MONOMER

216. ATP:nucleoside-diphosphate phosphotransferase (MNXR8314_i), EC 2.7.4.6
   H(+) + ATP + ribonucleoside diphosphate ⇌ ribonucleoside triphosphate + ADP  (intracellular)
   Genes: MetaCyc_GJDQ_1477_MONOMER

217. 2'-Deoxyribonucleoside diphosphate:oxidized-thioredoxin 2'-oxidoreductase (MNXR7457_i), EC 1.17.4.1
   thioredoxin + ribonucleoside diphosphate ⇌ thioredoxin disulfide + H2O + 2'-deoxyribonucleoside diphosphate  (intracellular)
   Genes: MetaCyc_GJDQ_1430_MONOMER or MetaCyc_GJDQ_2615_MONOMER or MetaCyc_GJDQ_2616_MONOMER

218. CTP:N-acylneuraminate cytidylyltransferase (MNXR57146_i), EC 2.7.7.43
   diphosphate(3-) + CMP-N-acyl-beta-neuraminate ⇌ N-acylneuraminate + CTP(3-)  (intracellular)
   Genes: MetaCyc_GJDQ_1862_MONOMER

219. MNXR63849_i, EC 2.7.7.43
   H(+) + diphosphate(3-) + CMP-N-acetyl-beta-neuraminate ⇌ CTP(3-) + N-acetylneuraminate  (intracellular)
   Genes: MetaCyc_GJDQ_1862_MONOMER

220. MNXR62044_i, EC 2.5.1.56
   H2O + N-acetyl-alpha-D-mannosamine + phosphoenolpyruvate ⇌ phosphate + N-acetylneuraminate  (intracellular)
   Genes: MetaCyc_GJDQ_1856_MONOMER

221. MNXR24844_i, EC 2.7.7.72
   ATP + a tRNA precursor + 2 CTP(3-) ⇌ 3 diphosphate(3-) + a tRNA containing a 3' CCA end  (intracellular)
   Genes: MetaCyc_GJDQ_2683_MONOMER

222. MNXR63502_i, EC 2.7.7.75
   H(+) + ATP + molybdopterin(3-) ⇌ diphosphate(3-) + adenylyl-molybdopterin  (intracellular)

223. adenylyl-molybdopterin:molybdate molybdate transferase (AMP-forming) (MNXR61222_i), EC 2.10.1.1
   H(+) + molybdic acid + adenylyl-molybdopterin ⇌ 3 H(+) + AMP + H2O + MoO2-molybdopterin cofactor  (intracellular)
   Genes: MetaCyc_GJDQ_2130_MONOMER

224. MNXR63860_i, EC 2.7.7.77
   H(+) + MoO2-molybdopterin cofactor + GTP ⇌ diphosphate(3-) + Mo(VI)-molybdopterin guanine dinucleotide  (intracellular)
   Genes: MetaCyc_GJDQ_941_MONOMER

225. MNXR20784_i, EC 6.3.4.5
   H(+) + canavaninosuccinate + diphosphate(3-) + AMP ⇌ O-ureidohomoserine + ATP + L-aspartate(1-)  (intracellular)
   Genes: MetaCyc_GJDQ_487_MONOMER

226. diphosphate phosphohydrolase (MNXR4373_i), EC 3.6.1.1
   H(+) + 2 phosphate ⇌ diphosphate(3-) + H2O  (intracellular)
   Genes: MetaCyc_GJDQ_163_MONOMER